AGORA2 Lactobacillus crispatus MV 1A US: Glycerophospholipid metabolism
Organism: Lactobacillus crispatus MV 1A US
113 reactions and 44 genes.
Reactions are grouped by the subsystem they have in other AGORA2 strains.

1. 14-methyl-hexa-decanoyl-ACP[acyl-carrier-protein] transferase, EC 2.3.1.180
   14-methyl-hexa-decanoyl-ACP + Coenzyme A <=> acyl carrier protein + fa12coa,Anteiso-C17:0 CoA Anteisoheptadecanoyl-CoA  (cytoplasm)

2. 2-methylbutanoyl-CoA[acyl-carrier-protein] transferase, EC 2.3.1.180
   2-methylbutanoyl-CoA(4-) + acyl carrier protein <=> 2-methylbutanoyl-ACP,2-methylbutyryl-ACP + Coenzyme A  (cytoplasm)

3. 15-methyl-hexa-decanoyl-ACP[acyl-carrier-protein] transferase, EC 2.3.1.180
   15-methyl-hexa-decanoyl-ACP + Coenzyme A <=> acyl carrier protein + fa11coa, Iso-C17:0 CoA Isoheptadecanoyl-CoA  (cytoplasm)

4. 3-methylbutanoyl-CoA[acyl-carrier-protein] transferase, EC 2.3.1.180
   acyl carrier protein + Isovaleryl-CoA <=> 3-methylbutanoyl-ACP,isovaleryl-ACP + Coenzyme A  (cytoplasm)

5. isoheptadecanoyl-1-acylglycerol-3-phosphate O-acyltransferase, EC 2.3.1.51
   1-isoheptadecanoyl-sn-glycerol 3-phosphate (15-methyl-hexadecanoyl, iso-C17) + fa11coa, Iso-C17:0 CoA Isoheptadecanoyl-CoA => Coenzyme A + 1,2-diisoheptadecanoyl-sn-glycerol 3-phosphate (15-methyl-hexadecanoyl, iso-C17)  (cytoplasm)
   Genes: WP_005721734.1 or WP_005719295.1 or HMPREF0507_RS05800

6. isoheptadecanoyl-phosphatidate cytidylyltransferase, EC 2.7.7.41
   CTP + proton + 1,2-diisoheptadecanoyl-sn-glycerol 3-phosphate (15-methyl-hexadecanoyl, iso-C17) => CDP-1,2-diisoheptadecanoylglycerol (15-methyl-hexadecanoyl, iso-C17) + Diphosphate  (cytoplasm)
   Genes: HMPREF0507_RS05835 or WP_005719281.1

7. isoheptadecanoyl-CDPdiacylglycerolsn-glycerol-3-phosphate 3-phosphatidyltransferase, EC 2.7.8.5
   CDP-1,2-diisoheptadecanoylglycerol (15-methyl-hexadecanoyl, iso-C17) + Glycerol 3-phosphate => CMP + proton + Phosphatidylglycerophosphate (15-methyl-hexadecanoyl, iso-C17)  (cytoplasm)
   Genes: WP_005718631.1 or HMPREF0507_RS01785

8. isoheptadecanoyl-Phosphatidylglycerophosphate phosphohydrolase, EC 3.1.3.27
   Water + Phosphatidylglycerophosphate (15-methyl-hexadecanoyl, iso-C17) => Phosphatidylglycerol (15-methyl-hexadecanoyl, iso-C17) + hydrogenphosphate  (cytoplasm)

9. isoheptadecanoyl-cardiolipin synthase, EC 2.7.8.-
   2 Phosphatidylglycerol (15-methyl-hexadecanoyl, iso-C17) <=> cardiolipin (15-methyl-hexadecanoyl, iso-C17) + Glycerol  (cytoplasm)
   Genes: HMPREF0507_RS10025 or HMPREF0507_RS11220

10. myristoyl-cardiolipin synthase, EC 2.7.8.-
   2 Phosphatidylglycerol (ditetradecanoyl, n-C14:0) <=> cardiolipin (tetratetradecanoyl, n-C14:0) + Glycerol  (cytoplasm)
   Genes: HMPREF0507_RS11220 or HMPREF0507_RS10025

11. palmitoyl-cardiolipin synthase, EC 2.7.8.-
   2 Phosphatidylglycerol (dihexadecanoyl, n-C16:0) <=> cardiolipin (tetrahexadecanoyl, n-C16:0) + Glycerol  (cytoplasm)
   Genes: HMPREF0507_RS11220 or HMPREF0507_RS10025

12. stearoyl-cardiolipin synthase, EC 2.7.8.-
   2 Phosphatidylglycerol (dioctadecanoyl, n-C18:0) <=> cardiolipin (tetraoctadecanoyl, n-C18:0) + Glycerol  (cytoplasm)
   Genes: HMPREF0507_RS11220 or HMPREF0507_RS10025

13. anteisopentadecanoyl-cardiolipin synthase, EC 2.7.8.-
   2 Phosphatidylglycerol (12-methyl-tetradecanoyl, anteiso-C15) <=> cardiolipin (12-methyl-tetradecanoyl, anteiso-C15) + Glycerol  (cytoplasm)
   Genes: HMPREF0507_RS11220 or HMPREF0507_RS10025

14. anteisoheptadecanoyl-cardiolipin synthase, EC 2.7.8.-
   2 Phosphatidylglycerol (14-methyl-hexadecanoyl, anteiso-C17) <=> cardiolipin (14-methyl-hexadecanoyl, anteiso-C17) + Glycerol  (cytoplasm)
   Genes: HMPREF0507_RS10025 or HMPREF0507_RS11220

15. isotetradecanoyl-cardiolipin synthase, EC 2.7.8.-
   2 Phosphatidylglycerol (12-methyltridecanoyl, iso-C14) <=> cardiolipin (12-methyl-tridecanoyl, iso-C14) + Glycerol  (cytoplasm)
   Genes: HMPREF0507_RS11220 or HMPREF0507_RS10025

16. isopentadecanoyl-cardiolipin synthase, EC 2.7.8.-
   2 Phosphatidylglycerol (13-methyltetradecanoyl, iso-C15) <=> cardiolipin (13-methyl-tetradecanoyl, iso-C15) + Glycerol  (cytoplasm)
   Genes: HMPREF0507_RS11220 or HMPREF0507_RS10025

17. isohexadecanoyl-cardiolipin synthase, EC 2.7.8.-
   2 Phosphatidylglycerol (14-methylpentadecanoyl, iso-C16) <=> cardiolipin (14-methyl-pentadecanoyl, iso-C16) + Glycerol  (cytoplasm)
   Genes: HMPREF0507_RS10025 or HMPREF0507_RS11220

18. Glycerol Kinase, EC 2.7.1.30
   ATP + Glycerol => ADP + Glycerol 3-phosphate + proton  (cytoplasm)
   Genes: HMPREF0507_RS02745 or WP_005721840.1

19. glycerol-3-phosphate acyltransferase (C12:0), EC 2.3.1.15
   Dodecanoyl-ACP (n-C12:0ACP) + Glycerol 3-phosphate => 1-acyl-sn-glycerol 3-phosphate(2-) + acyl carrier protein  (cytoplasm)
   Genes: HMPREF0507_RS05620 and HMPREF0507_RS07105

20. 1-tetradecanoyl-sn-glycerol 3-phosphate O-acyltransferase (n-C12:0), EC 2.3.1.51
   1-acyl-sn-glycerol 3-phosphate(2-) + Dodecanoyl-ACP (n-C12:0ACP) => acyl carrier protein + 1,2-didodecanoyl-sn-glycerol 3-phosphate  (cytoplasm)
   Genes: WP_005721734.1 or HMPREF0507_RS05800 or WP_005719295.1

21. CDP-diacylglycerol synthetase (n-C12:0), EC 2.7.7.41
   CTP + proton + 1,2-didodecanoyl-sn-glycerol 3-phosphate => CDP-1,2-didodecanoylglycerol + Diphosphate  (cytoplasm)
   Genes: HMPREF0507_RS05835 or WP_005719281.1

22. Phosphatidylglycerol synthase (n-C12:0), EC 2.7.8.5
   CDP-1,2-didodecanoylglycerol + Glycerol 3-phosphate => CMP + proton + Phosphatidylglycerophosphate (didodecanoyl, n-C12:0)  (cytoplasm)
   Genes: HMPREF0507_RS01785 or WP_005718631.1

23. glycerol-3-phosphate acyltransferase (C14:0), EC 2.3.1.15
   Glycerol 3-phosphate + Myristoyl-ACP (n-C14:0ACP) => 1-tetradecanoyl-sn-glycerol 3-phosphate + acyl carrier protein  (cytoplasm)
   Genes: HMPREF0507_RS05620 and HMPREF0507_RS07105

24. myristoyl-1-acylglycerol-3-phosphate O-acyltransferase, EC 2.3.1.51
   1-tetradecanoyl-sn-glycerol 3-phosphate + Tetradecanoyl-CoA (n-C14:0CoA) => Coenzyme A + 1,2-ditetradecanoyl-sn-glycerol 3-phosphate  (cytoplasm)
   Genes: HMPREF0507_RS05800 or WP_005719295.1 or WP_005721734.1

25. CDP-diacylglycerol synthetase (n-C14:0), EC 2.7.7.41
   CTP + proton + 1,2-ditetradecanoyl-sn-glycerol 3-phosphate => CDP-1,2-ditetradecanoylglycerol + Diphosphate  (cytoplasm)
   Genes: WP_005719281.1 or HMPREF0507_RS05835

26. Phosphatidylglycerol synthase (n-C14:0), EC 2.7.8.5
   CDP-1,2-ditetradecanoylglycerol + Glycerol 3-phosphate => CMP + proton + Phosphatidylglycerophosphate (ditetradecanoyl, n-C14:0)  (cytoplasm)
   Genes: HMPREF0507_RS01785 or WP_005718631.1

27. 1-tetradecanoyl-sn-glycerol 3-phosphate O-acyltransferase (n-C14:0), EC 2.3.1.51
   1-tetradecanoyl-sn-glycerol 3-phosphate + Myristoyl-ACP (n-C14:0ACP) => acyl carrier protein + 1,2-ditetradecanoyl-sn-glycerol 3-phosphate  (cytoplasm)
   Genes: HMPREF0507_RS05800 or WP_005719295.1 or WP_005721734.1

28. glycerol-3-phosphate acyltransferase (C14:1), EC 2.3.1.15
   Glycerol 3-phosphate + cis-tetradec-7-enoyl-[acyl-carrier protein] (n-C14:1) => 1-tetradec-7-enoyl-sn-glycerol 3-phosphate + acyl carrier protein  (cytoplasm)
   Genes: HMPREF0507_RS07105 and HMPREF0507_RS05620

29. 1-tetradec-7-enoyl-sn-glycerol 3-phosphate O-acyltransferase (n-C14:1), EC 2.3.1.51
   1-tetradec-7-enoyl-sn-glycerol 3-phosphate + cis-tetradec-7-enoyl-[acyl-carrier protein] (n-C14:1) => acyl carrier protein + 1,2-ditetradec-7-enoyl-sn-glycerol 3-phosphate  (cytoplasm)
   Genes: WP_005721734.1 or WP_005719295.1 or HMPREF0507_RS05800

30. CDP-diacylglycerol synthetase (n-C14:1), EC 2.7.7.41
   CTP + proton + 1,2-ditetradec-7-enoyl-sn-glycerol 3-phosphate => CDP-1,2-ditetradec-7-enoylglycerol + Diphosphate  (cytoplasm)
   Genes: WP_005719281.1 or HMPREF0507_RS05835

31. Phosphatidylglycerol synthase (n-C14:1), EC 2.7.8.5
   CDP-1,2-ditetradec-7-enoylglycerol + Glycerol 3-phosphate => CMP + proton + Phosphatidylglycerophosphate (ditetradec-7-enoyl, n-C14:1)  (cytoplasm)
   Genes: WP_005718631.1 or HMPREF0507_RS01785

32. glycerol-3-phosphate acyltransferase (C16:0), EC 2.3.1.15
   Glycerol 3-phosphate + Palmitoyl-ACP (n-C16:0ACP) => 1-hexadecanoyl-sn-glycerol 3-phosphate + acyl carrier protein  (cytoplasm)
   Genes: HMPREF0507_RS05620 and HMPREF0507_RS07105

33. palmitoyl-1-acylglycerol-3-phosphate O-acyltransferase, EC 2.3.1.51
   1-hexadecanoyl-sn-glycerol 3-phosphate + Palmitoyl-CoA (n-C16:0CoA) => Coenzyme A + 1,2-dihexadecanoyl-sn-glycerol 3-phosphate  (cytoplasm)
   Genes: WP_005719295.1 or HMPREF0507_RS05800 or WP_005721734.1

34. CDP-diacylglycerol synthetase (n-C16:0), EC 2.7.7.41
   CTP + proton + 1,2-dihexadecanoyl-sn-glycerol 3-phosphate => CDP-1,2-dihexadecanoylglycerol + Diphosphate  (cytoplasm)
   Genes: WP_005719281.1 or HMPREF0507_RS05835

35. Phosphatidylglycerol synthase (n-C16:0), EC 2.7.8.5
   CDP-1,2-dihexadecanoylglycerol + Glycerol 3-phosphate => CMP + proton + Phosphatidylglycerophosphate (dihexadecanoyl, n-C16:0)  (cytoplasm)
   Genes: WP_005718631.1 or HMPREF0507_RS01785

36. 1-hexadecanoyl-sn-glycerol 3-phosphate O-acyltransferase (n-C16:0), EC 2.3.1.51
   1-hexadecanoyl-sn-glycerol 3-phosphate + Palmitoyl-ACP (n-C16:0ACP) => acyl carrier protein + 1,2-dihexadecanoyl-sn-glycerol 3-phosphate  (cytoplasm)
   Genes: HMPREF0507_RS05800 or WP_005719295.1 or WP_005721734.1

37. glycerol-3-phosphate acyltransferase (C16:1), EC 2.3.1.15
   Glycerol 3-phosphate + cis-hexadec-9-enoyl-[acyl-carrier protein] (n-C16:1) => 1-hexadec-9-enoyl-sn-glycerol 3-phosphate + acyl carrier protein  (cytoplasm)
   Genes: HMPREF0507_RS07105 and HMPREF0507_RS05620

38. 1-hexadec-7-enoyl-sn-glycerol 3-phosphate O-acyltransferase (n-C16:1), EC 2.3.1.51
   1-hexadec-9-enoyl-sn-glycerol 3-phosphate + cis-hexadec-9-enoyl-[acyl-carrier protein] (n-C16:1) => acyl carrier protein + 1,2-dihexadec-9-enoyl-sn-glycerol 3-phosphate  (cytoplasm)
   Genes: WP_005721734.1 or HMPREF0507_RS05800 or WP_005719295.1

39. CDP-diacylglycerol synthetase (n-C16:1), EC 2.7.7.41
   CTP + proton + 1,2-dihexadec-9-enoyl-sn-glycerol 3-phosphate => CDP-1,2-dihexadec-9-enoylglycerol + Diphosphate  (cytoplasm)
   Genes: HMPREF0507_RS05835 or WP_005719281.1

40. Phosphatidylglycerol synthase (n-C16:1), EC 2.7.8.5
   CDP-1,2-dihexadec-9-enoylglycerol + Glycerol 3-phosphate => CMP + proton + Phosphatidylglycerophosphate (dihexadec-9-enoyl, n-C16:1)  (cytoplasm)
   Genes: WP_005718631.1 or HMPREF0507_RS01785

41. glycerol-3-phosphate acyltransferase (C18:0), EC 2.3.1.15
   Glycerol 3-phosphate + Octadecanoyl-ACP (n-C18:0ACP) => 1-octadecanoyl-sn-glycerol 3-phosphate + acyl carrier protein  (cytoplasm)
   Genes: HMPREF0507_RS05620 and HMPREF0507_RS07105

42. stearoyl-1-acylglycerol-3-phosphate O-acyltransferase, EC 2.3.1.51
   1-octadecanoyl-sn-glycerol 3-phosphate + Stearoyl-CoA (n-C18:0CoA) => Coenzyme A + 1,2-dioctadecanoyl-sn-glycerol 3-phosphate  (cytoplasm)
   Genes: WP_005721734.1 or WP_005719295.1 or HMPREF0507_RS05800

43. CDP-diacylglycerol synthetase (n-C18:0), EC 2.7.7.41
   CTP + proton + 1,2-dioctadecanoyl-sn-glycerol 3-phosphate => CDP-1,2-dioctadecanoylglycerol + Diphosphate  (cytoplasm)
   Genes: HMPREF0507_RS05835 or WP_005719281.1

44. Phosphatidylglycerol synthase (n-C18:0), EC 2.7.8.5
   CDP-1,2-dioctadecanoylglycerol + Glycerol 3-phosphate => CMP + proton + Phosphatidylglycerophosphate (dioctadecanoyl, n-C18:0)  (cytoplasm)
   Genes: HMPREF0507_RS01785 or WP_005718631.1

45. phosphatidylglycerol phosphate phosphatase (n-C18:0), EC 3.1.3.27
   Water + Phosphatidylglycerophosphate (dioctadecanoyl, n-C18:0) => Phosphatidylglycerol (dioctadecanoyl, n-C18:0) + hydrogenphosphate  (cytoplasm)

46. Phosphatidylserine syntase (n-C18:0), EC 2.7.8.8
   CDP-1,2-dioctadecanoylglycerol + L-serine => CMP + proton + phosphatidylserine (dioctadecanoyl, n-C18:0)  (cytoplasm)

47. Phosphatidylserine decarboxylase (n-C18:0), EC 4.1.1.65
   proton + phosphatidylserine (dioctadecanoyl, n-C18:0) => Carbon dioxide + phosphatidylethanolamine (dioctadecanoyl, n-C18:0)  (cytoplasm)

48. 1-octadecanoyl-sn-glycerol 3-phosphate O-acyltransferase (n-C18:0), EC 2.3.1.51
   1-octadecanoyl-sn-glycerol 3-phosphate + Octadecanoyl-ACP (n-C18:0ACP) => acyl carrier protein + 1,2-dioctadecanoyl-sn-glycerol 3-phosphate  (cytoplasm)
   Genes: HMPREF0507_RS05800 or WP_005719295.1 or WP_005721734.1

49. glycerol-3-phosphate acyltransferase (C18:1), EC 2.3.1.15
   Glycerol 3-phosphate + cis-octadec-11-enoyl-[acyl-carrier protein] (n-C18:1) => 1-octadec-11-enoyl-sn-glycerol 3-phosphate + acyl carrier protein  (cytoplasm)
   Genes: HMPREF0507_RS05620 and HMPREF0507_RS07105

50. 1-octadec-7-enoyl-sn-glycerol 3-phosphate O-acyltransferase (n-C18:1), EC 2.3.1.51
   1-octadec-11-enoyl-sn-glycerol 3-phosphate + cis-octadec-11-enoyl-[acyl-carrier protein] (n-C18:1) => acyl carrier protein + 1,2-dioctadec-11-enoyl-sn-glycerol 3-phosphate  (cytoplasm)
   Genes: HMPREF0507_RS05800 or WP_005719295.1 or WP_005721734.1

51. CDP-diacylglycerol synthetase (n-C18:1), EC 2.7.7.41
   CTP + proton + 1,2-dioctadec-11-enoyl-sn-glycerol 3-phosphate => CDP-1,2-dioctadec-11-enoylglycerol + Diphosphate  (cytoplasm)
   Genes: WP_005719281.1 or HMPREF0507_RS05835

52. Phosphatidylglycerol synthase (n-C18:1), EC 2.7.8.5
   CDP-1,2-dioctadec-11-enoylglycerol + Glycerol 3-phosphate => CMP + proton + Phosphatidylglycerophosphate (dioctadec-11-enoyl, n-C18:1)  (cytoplasm)
   Genes: WP_005718631.1 or HMPREF0507_RS01785

53. anteisopentadecanoyl-glycerol-3-phosphate O-acyltransferase, EC 2.3.1.15
   fa4coa,Anteiso-C15:0 CoA Anteisopentadecanoyl-CoA + Glycerol 3-phosphate + proton => 1-anteisopentadecanoyl-sn-glycerol 3-phosphate (12-methyl-tetradecanoyl, anteiso-C15) + Coenzyme A  (cytoplasm)
   Genes: HMPREF0507_RS07105 and HMPREF0507_RS05620

54. anteisopentadecanoyl-1-acylglycerol-3-phosphate O-acyltransferase, EC 2.3.1.51
   1-anteisopentadecanoyl-sn-glycerol 3-phosphate (12-methyl-tetradecanoyl, anteiso-C15) + fa4coa,Anteiso-C15:0 CoA Anteisopentadecanoyl-CoA => Coenzyme A + proton + 1,2-dianteisopentadecanoyl-sn-glycerol 3-phosphate (12-methyl-tetradecanoyl, anteiso-C15)  (cytoplasm)
   Genes: HMPREF0507_RS05800 or WP_005719295.1 or WP_005721734.1

55. anteisopentadecanoyl-phosphatidate cytidylyltransferase, EC 2.7.7.41
   CTP + proton + 1,2-dianteisopentadecanoyl-sn-glycerol 3-phosphate (12-methyl-tetradecanoyl, anteiso-C15) => CDP-1,2-dianteisopentadecanoylglycerol (12-methyl-tetradecanoyl, anteiso-C15) + Diphosphate  (cytoplasm)
   Genes: HMPREF0507_RS05835 or WP_005719281.1

56. anteisopentadecanoyl-CDPdiacylglycerolsn-glycerol-3-phosphate 3-phosphatidyltransferase, EC 2.7.8.5
   CDP-1,2-dianteisopentadecanoylglycerol (12-methyl-tetradecanoyl, anteiso-C15) + Glycerol 3-phosphate => CMP + proton + Phosphatidylglycerophosphate (12-methyl-tetradecanoyl, anteiso-C15)  (cytoplasm)
   Genes: HMPREF0507_RS01785 or WP_005718631.1

57. anteisoheptadecanoyl-glycerol-3-phosphate O-acyltransferase, EC 2.3.1.15
   fa12coa,Anteiso-C17:0 CoA Anteisoheptadecanoyl-CoA + Glycerol 3-phosphate => 1-anteisoheptadecanoyl-sn-glycerol 3-phosphate (14-methyl-hexadecanoyl, anteiso-C17) + Coenzyme A  (cytoplasm)
   Genes: HMPREF0507_RS07105 and HMPREF0507_RS05620

58. anteisoheptadecanoyl-1-acylglycerol-3-phosphate O-acyltransferase, EC 2.3.1.51
   1-anteisoheptadecanoyl-sn-glycerol 3-phosphate (14-methyl-hexadecanoyl, anteiso-C17) + fa12coa,Anteiso-C17:0 CoA Anteisoheptadecanoyl-CoA => Coenzyme A + 1,2-dianteisoheptadecanoyl-sn-glycerol 3-phosphate (14-methyl-hexadecanoyl, anteiso-C17)  (cytoplasm)
   Genes: WP_005721734.1 or HMPREF0507_RS05800 or WP_005719295.1

59. anteisoheptadecanoyl-phosphatidate cytidylyltransferase, EC 2.7.7.41
   CTP + proton + 1,2-dianteisoheptadecanoyl-sn-glycerol 3-phosphate (14-methyl-hexadecanoyl, anteiso-C17) => CDP-1,2-dianteisoheptadecanoylglycerol (14-methyl-hexadecanoyl, anteiso-C17) + Diphosphate  (cytoplasm)
   Genes: WP_005719281.1 or HMPREF0507_RS05835

60. anteisoheptadecanoyl-CDPdiacylglycerolsn-glycerol-3-phosphate 3-phosphatidyltransferase, EC 2.7.8.5
   CDP-1,2-dianteisoheptadecanoylglycerol (14-methyl-hexadecanoyl, anteiso-C17) + Glycerol 3-phosphate => CMP + proton + Phosphatidylglycerophosphate (14-methyl-hexadecanoyl, anteiso-C17)  (cytoplasm)
   Genes: HMPREF0507_RS01785 or WP_005718631.1

61. anteisoheptadecanoyl-Phosphatidylglycerophosphate phosphohydrolase, EC 3.1.3.27
   Water + Phosphatidylglycerophosphate (14-methyl-hexadecanoyl, anteiso-C17) => Phosphatidylglycerol (14-methyl-hexadecanoyl, anteiso-C17) + hydrogenphosphate  (cytoplasm)

62. anteisoheptadecanoyl-CDPdiacylglycerol-serine O-phosphatidyltransferase, EC 2.7.8.8
   CDP-1,2-dianteisoheptadecanoylglycerol (14-methyl-hexadecanoyl, anteiso-C17) + L-serine => CMP + proton + Phosphatidylserine (14-methyl-hexadecanoyl, anteiso-C17)  (cytoplasm)

63. anteisoheptadecanoyl-phosphatidylserine decarboxylase, EC 4.1.1.65
   proton + Phosphatidylserine (14-methyl-hexadecanoyl, anteiso-C17) => Carbon dioxide + Phosphatidylethanolamine (14-methyl-hexadecanoyl, anteiso-C17)  (cytoplasm)

64. isotetradecanoyl-glycerol-3-phosphate O-acyltransferase, EC 2.3.1.15
   Glycerol 3-phosphate + proton + fa1coa,Iso-C14:0 CoA Isotetradecanoyl-CoA => 1-isotetradecanoyl-sn-glycerol 3-phosphate (12-methyl-tridecanoyl, iso-C14) + Coenzyme A  (cytoplasm)
   Genes: HMPREF0507_RS05620 and HMPREF0507_RS07105

65. isotetradecanoyl-1-acylglycerol-3-phosphate O-acyltransferase, EC 2.3.1.51
   1-isotetradecanoyl-sn-glycerol 3-phosphate (12-methyl-tridecanoyl, iso-C14) + fa1coa,Iso-C14:0 CoA Isotetradecanoyl-CoA => Coenzyme A + proton + 1,2-diisotetradecanoyl-sn-glycerol 3-phosphate (12-methyl-tridecanoyl, iso-C14)  (cytoplasm)
   Genes: HMPREF0507_RS05800 or WP_005719295.1 or WP_005721734.1

66. isotetradecanoyl-phosphatidate cytidylyltransferase, EC 2.7.7.41
   CTP + proton + 1,2-diisotetradecanoyl-sn-glycerol 3-phosphate (12-methyl-tridecanoyl, iso-C14) => CDP-1,2-diisotetradecanoylglycerol (12-methyl-tridecanoyl, iso-C14) + Diphosphate  (cytoplasm)
   Genes: WP_005719281.1 or HMPREF0507_RS05835

67. isotetradecanoyl-CDPdiacylglycerolsn-glycerol-3-phosphate 3-phosphatidyltransferase, EC 2.7.8.5
   CDP-1,2-diisotetradecanoylglycerol (12-methyl-tridecanoyl, iso-C14) + Glycerol 3-phosphate => CMP + proton + Phosphatidylglycerophosphate (12-methyltridecanoyl, iso-C14)  (cytoplasm)
   Genes: HMPREF0507_RS01785 or WP_005718631.1

68. isopentadecanoyl-glycerol-3-phosphate O-acyltransferase, EC 2.3.1.15
   Glycerol 3-phosphate + proton + fa3coa,Iso-C15:0 CoA Isopentadecanoyl-CoA => 1-isopentadecanoyl-sn-glycerol 3-phosphate (13-methyl-tetradecanoyl, iso-C15) + Coenzyme A  (cytoplasm)
   Genes: HMPREF0507_RS05620 and HMPREF0507_RS07105

69. isopentadecanoyl-1-acylglycerol-3-phosphate O-acyltransferase, EC 2.3.1.51
   1-isopentadecanoyl-sn-glycerol 3-phosphate (13-methyl-tetradecanoyl, iso-C15) + fa3coa,Iso-C15:0 CoA Isopentadecanoyl-CoA => Coenzyme A + proton + 1,2-diisopentadecanoyl-sn-glycerol 3-phosphate (13-methyl-tetradecanoyl, iso-C15)  (cytoplasm)
   Genes: WP_005721734.1 or WP_005719295.1 or HMPREF0507_RS05800

70. isopentadecanoyl-phosphatidate cytidylyltransferase, EC 2.7.7.41
   CTP + proton + 1,2-diisopentadecanoyl-sn-glycerol 3-phosphate (13-methyl-tetradecanoyl, iso-C15) => CDP-1,2-diisopentadecanoylglycerol (13-methyl-tetradecanoyl, iso-C15) + Diphosphate  (cytoplasm)
   Genes: HMPREF0507_RS05835 or WP_005719281.1

71. isopentadecanoyl-CDPdiacylglycerolsn-glycerol-3-phosphate 3-phosphatidyltransferase, EC 2.7.8.5
   CDP-1,2-diisopentadecanoylglycerol (13-methyl-tetradecanoyl, iso-C15) + Glycerol 3-phosphate => CMP + proton + Phosphatidylglycerophosphate (13-methyltetradecanoyl, iso-C15)  (cytoplasm)
   Genes: WP_005718631.1 or HMPREF0507_RS01785

72. isohexadecanoyl-glycerol-3-phosphate O-acyltransferase, EC 2.3.1.15
   Glycerol 3-phosphate + proton + fa6coa,Iso-C16:0 CoA Isohexadecanoyl-CoA => 1-isohexadecanoyl-sn-glycerol 3-phosphate (14-methyl-pentadecanoyl, iso-C16) + Coenzyme A  (cytoplasm)
   Genes: HMPREF0507_RS05620 and HMPREF0507_RS07105

73. isohexadecanoyl-1-acylglycerol-3-phosphate O-acyltransferase, EC 2.3.1.51
   1-isohexadecanoyl-sn-glycerol 3-phosphate (14-methyl-pentadecanoyl, iso-C16) + fa6coa,Iso-C16:0 CoA Isohexadecanoyl-CoA => Coenzyme A + proton + 1,2-diisohexadecanoyl-sn-glycerol 3-phosphate (14-methyl-pentadecanoyl, iso-C16)  (cytoplasm)
   Genes: WP_005719295.1 or HMPREF0507_RS05800 or WP_005721734.1

74. isohexadecanoyl-phosphatidate cytidylyltransferase, EC 2.7.7.41
   CTP + proton + 1,2-diisohexadecanoyl-sn-glycerol 3-phosphate (14-methyl-pentadecanoyl, iso-C16) => CDP-1,2-diisohexadecanoylglycerol (14-methyl-pentadecanoyl, iso-C16) + Diphosphate  (cytoplasm)
   Genes: HMPREF0507_RS05835 or WP_005719281.1

75. isohexadecanoyl-CDPdiacylglycerolsn-glycerol-3-phosphate 3-phosphatidyltransferase, EC 2.7.8.5
   CDP-1,2-diisohexadecanoylglycerol (14-methyl-pentadecanoyl, iso-C16) + Glycerol 3-phosphate => CMP + proton + Phosphatidylglycerophosphate (14-methylpentadecanoyl, iso-C16)  (cytoplasm)
   Genes: WP_005718631.1 or HMPREF0507_RS01785

76. isoheptadecanoyl-glycerol-3-phosphate O-acyltransferase, EC 2.3.1.15
   Glycerol 3-phosphate + fa11coa, Iso-C17:0 CoA Isoheptadecanoyl-CoA => 1-isoheptadecanoyl-sn-glycerol 3-phosphate (15-methyl-hexadecanoyl, iso-C17) + Coenzyme A  (cytoplasm)
   Genes: HMPREF0507_RS05620 and HMPREF0507_RS07105

77. glycerol-3-phosphate cytidylyltransferase, EC 2.7.7.39
   CTP + Glycerol 3-phosphate + proton => CDPglycerol + Diphosphate  (cytoplasm)
   Genes: tagD or HMPREF0507_RS11605

78. Glycerol-3-Phosphate Dehydrogenase (NAD), EC 1.1.1.94
   Glycerol 3-phosphate + Nicotinamide adenine dinucleotide <=> Dihydroxyacetone phosphate + proton + Nicotinamide adenine dinucleotide - reduced  (cytoplasm)
   Genes: HMPREF0507_RS01720 or HMPREF0507_RS01720

79. Alkaline Phosphatase, EC 3.1.3.1
   Dihydroxyacetone phosphate + Water => glycerone + hydrogenphosphate  (cytoplasm)
   Genes: WP_005720147.1 or WP_005718536.1

80. glycerol-3-phosphate dehydrogenase (NADP), EC 1.1.1.94
   Glycerol 3-phosphate + Nicotinamide adenine dinucleotide phosphate => Dihydroxyacetone phosphate + proton + Nicotinamide adenine dinucleotide phosphate - reduced  (cytoplasm)
   Genes: HMPREF0507_RS01720 or HMPREF0507_RS01720

81. glycerol-3-phosphate dehydrogenase (ubiquinone-8), EC 1.1.99.5
   Glycerol 3-phosphate + Ubiquinone-8 => Dihydroxyacetone phosphate + Ubiquinol-8  (cytoplasm)
   Genes: E6A57_RS03490

82. glycerol 3 phosphate dehydrogenase FAD, EC 1.1.5.3
   Flavin adenine dinucleotide oxidized + Glycerol 3-phosphate => Dihydroxyacetone phosphate + Flavin adenine dinucleotide reduced  (cytoplasm)
   Genes: E6A57_RS03490

83. Glycerophosphodiester glycerophosphohydrolase
   Glycerophosphodiester + Water <=> Glycerol 3-phosphate + proton + alcohol  (cytoplasm)
   Genes: WP_005721719.1

84. isoheptadecanoyl-CDPdiacylglycerol-serine O-phosphatidyltransferase, EC 2.7.8.8
   CDP-1,2-diisoheptadecanoylglycerol (15-methyl-hexadecanoyl, iso-C17) + L-serine => CMP + proton + Phosphatidylserine (15-methyl-hexadecanoyl, iso-C17)  (cytoplasm)

85. isoheptadecanoyl-phosphatidylserine decarboxylase, EC 4.1.1.65
   proton + Phosphatidylserine (15-methyl-hexadecanoyl, iso-C17) => Carbon dioxide + Phosphatidylethanolamine (15-methyl-hexadecanoyl, iso-C17)  (cytoplasm)

86. N-Acyl-L-amino-acid amidohydrolase
   N-Acyl-L-amino acid + Water <=> R total + proton + L-2-Amino acid  (cytoplasm)
   Genes: WP_035459096.1

87. CTP:D-fructose-6-phosphate 1-phosphotransferase
   CTP + D-Fructose 6-phosphate <=> CDP + D-Fructose 1,6-bisphosphate + proton  (cytoplasm)
   Genes: HMPREF0507_RS03200 or HMPREF0507_RS03195

88. diacylglycerol kinase (n-C12:0), EC 2.7.1.107
   1,2-Diacyl-sn-glycerol (didodecanoyl, n-C12:0) + ATP => ADP + proton + 1,2-didodecanoyl-sn-glycerol 3-phosphate  (cytoplasm)
   Genes: WP_005720293.1 or WP_005720938.1

89. diacylglycerol kinase (n-C14:0), EC 2.7.1.107
   1,2-Diacyl-sn-glycerol (ditetradecanoyl, n-C14:0) + ATP => ADP + proton + 1,2-ditetradecanoyl-sn-glycerol 3-phosphate  (cytoplasm)
   Genes: WP_005720938.1 or WP_005720293.1

90. diacylglycerol kinase (n-C14:1), EC 2.7.1.107
   1,2-Diacyl-sn-glycerol (ditetradec-7-enoyl, n-C14:1) + ATP => ADP + proton + 1,2-ditetradec-7-enoyl-sn-glycerol 3-phosphate  (cytoplasm)
   Genes: WP_005720938.1 or WP_005720293.1

91. diacylglycerol kinase (n-C16:0), EC 2.7.1.107
   1,2-Diacyl-sn-glycerol (dihexadecanoyl, n-C16:0) + ATP => ADP + proton + 1,2-dihexadecanoyl-sn-glycerol 3-phosphate  (cytoplasm)
   Genes: WP_005720293.1 or WP_005720938.1

92. diacylglycerol kinase (n-C16:1), EC 2.7.1.107
   1,2-Diacyl-sn-glycerol (dihexadec-9-enoyl, n-C16:1) + ATP => ADP + proton + 1,2-dihexadec-9-enoyl-sn-glycerol 3-phosphate  (cytoplasm)
   Genes: WP_005720938.1 or WP_005720293.1

93. diacylglycerol kinase (n-C18:0), EC 2.7.1.107
   1,2-Diacyl-sn-glycerol (dioctadecanoyl, n-C18:0) + ATP => ADP + proton + 1,2-dioctadecanoyl-sn-glycerol 3-phosphate  (cytoplasm)
   Genes: WP_005720938.1 or WP_005720293.1

94. diacylglycerol kinase (n-C18:1), EC 2.7.1.107
   1,2-Diacyl-sn-glycerol (dioctadec-11-enoyl, n-C18:1) + ATP => ADP + proton + 1,2-dioctadec-11-enoyl-sn-glycerol 3-phosphate  (cytoplasm)
   Genes: WP_005720293.1 or WP_005720938.1

95. Ethanolamine-Phosphate Cytidylyltransferase, EC 2.7.7.14
   (2-Aminoethyl)phosphonate + CTP + proton => CMP-2-aminoethylphosphonate + Diphosphate  (cytoplasm)
   Genes: HMPREF0507_RS04510

96. Glycerol 1,2-cyclic phosphate 2-glycerophosphohydrolase
   Glycerol 1,2-cyclic phosphate + Water <=> DL-Glyceryl 1-phosphate  (cytoplasm)
   Genes: WP_005721719.1

97. Glycerophosphodiester Phosphodiesterase (Glycerophosphocholine), EC 3.1.4.2, 3.1.4.46
   sn-Glycero-3-phosphocholine + Water => Choline + Glycerol 3-phosphate + proton  (cytoplasm)
   Genes: WP_005720508.1 or HMPREF0507_RS08280 or HMPREF0507_RS11690 or HMPREF0507_RS02905 or HMPREF0507_RS10120 or WP_005726627.1 or WP_005721719.1

98. Choline dehydrogenase (NADP)
   Choline + Nicotinamide adenine dinucleotide phosphate <=> betaine aldehyde + proton + Nicotinamide adenine dinucleotide phosphate - reduced  (cytoplasm)
   Genes: HMPREF0507_RS00815 or HMPREF0507_RS00715

99. Choline Kinase, EC 2.7.1.32
   ATP + Choline => ADP + choline phosphate(1-) + proton  (cytoplasm)
   Genes: WP_005719690.1 or HMPREF0507_RS06965

100. Glycerophosphodiester phosphodiesterase (Glycerophosphoethanolamine), EC 3.1.4.46
   sn-Glycero-3-phosphoethanolamine + Water => Ethanolamine + Glycerol 3-phosphate + proton  (cytoplasm)
   Genes: HMPREF0507_RS10120 or WP_005726627.1 or HMPREF0507_RS02905 or HMPREF0507_RS08280 or WP_005720508.1 or HMPREF0507_RS11690 or WP_005721719.1

101. Glycerophosphodiester phosphodiesterase (Glycerophosphoglycerol), EC 3.1.4.46
   Glycerophosphoglycerol + Water => Glycerol 3-phosphate + Glycerol + proton  (cytoplasm)
   Genes: HMPREF0507_RS11690 or WP_005720508.1 or HMPREF0507_RS08280 or HMPREF0507_RS02905 or HMPREF0507_RS10120 or WP_005726627.1

102. anteisoheptadecanoyl-Diacylglycerol kinase, EC 2.7.1.107
   1,2-Dianteisoheptadecanoyl-sn-glycerol + ATP => ADP + proton + 1,2-dianteisoheptadecanoyl-sn-glycerol 3-phosphate (14-methyl-hexadecanoyl, anteiso-C17)  (cytoplasm)
   Genes: WP_005720938.1 or WP_005720293.1

103. anteisopentadecanoyl-Diacylglycerol kinase, EC 2.7.1.107
   1,2-Dianteisopentadecanoyl-sn-glycerol + ATP => ADP + proton + 1,2-dianteisopentadecanoyl-sn-glycerol 3-phosphate (12-methyl-tetradecanoyl, anteiso-C15)  (cytoplasm)
   Genes: WP_005720938.1 or WP_005720293.1

104. isoheptadecanoyl-Diacylglycerol kinase, EC 2.7.1.107
   1,2-Diisoheptadecanoyl-sn-glycerol + ATP => ADP + proton + 1,2-diisoheptadecanoyl-sn-glycerol 3-phosphate (15-methyl-hexadecanoyl, iso-C17)  (cytoplasm)
   Genes: WP_005720293.1 or WP_005720938.1

105. isohexadecanoyl-Diacylglycerol kinase, EC 2.7.1.107
   1,2-Diisohexadecanoyl-sn-glycerol + ATP => ADP + proton + 1,2-diisohexadecanoyl-sn-glycerol 3-phosphate (14-methyl-pentadecanoyl, iso-C16)  (cytoplasm)
   Genes: WP_005720293.1 or WP_005720938.1

106. isopentadecanoyl-Diacylglycerol kinase, EC 2.7.1.107
   1,2-Diisopentadecanoyl-sn-glycerol + ATP => ADP + proton + 1,2-diisopentadecanoyl-sn-glycerol 3-phosphate (13-methyl-tetradecanoyl, iso-C15)  (cytoplasm)
   Genes: WP_005720293.1 or WP_005720938.1

107. isotetradecanoyl-Diacylglycerol kinase, EC 2.7.1.107
   1,2-Diisotetradecanoyl-sn-glycerol + ATP => ADP + proton + 1,2-diisotetradecanoyl-sn-glycerol 3-phosphate (12-methyl-tridecanoyl, iso-C14)  (cytoplasm)
   Genes: WP_005720938.1 or WP_005720293.1

108. Lysolecithin 2,3-acylmutase
   2-Acyl-Sn-Glycero-3-Phosphocholine <=> lysophosphatidylcholine  (cytoplasm)
   Genes: WP_005718714.1 or HMPREF0507_RS01525

109. Malonyl-ACP synthase
   Acetoacetyl-ACP + Carbon dioxide + Coenzyme A => Acetyl-CoA + proton + Malonyl-[acyl-carrier protein]  (cytoplasm)

110. apolipoprotein N acyl transferase, EC 2.3.1.-
   Acetyl-CoA + Water + 2,3,4,5-Tetrahydrodipicolinate <=> N Acetyl L 2 amino 6 oxopimelate + Coenzyme A  (cytoplasm)
   Genes: 575596.3.1649.peg or 575596.3.1992.peg or 575596.3.328.peg

111. Serine-phosphoethanolamine ethanolaminephosphohydrolase
   Water + Serine phosphoethanolamine <=> O-phosphonatoethanaminium(1-) + proton + L-serine  (cytoplasm)
   Genes: WP_005722382.1

112. Phosphoethanolamine Cytidyltransferase, EC 2.7.7.14
   CTP + O-phosphonatoethanaminium(1-) + proton => CDP-ethanolamine(1-) + Diphosphate  (cytoplasm)
   Genes: HMPREF0507_RS04510

113. Alkyl Acylglycerol Phosphoethanolamine Transferase
   1-alkyl 2-acylglycerol + CDP-ethanolamine(1-) + proton => 1-alkyl 2-acylglycerol 3-phosphoethanolamine + CMP + Water  (cytoplasm)
   Genes: WP_005718838.1 or HMPREF0507_RS00175

Genes: HMPREF0507_RS05800, WP_005719295.1, WP_005721734.1, WP_005718838.1, HMPREF0507_RS00175, WP_035459096.1, WP_005720147.1, WP_005718536.1, 575596.3.1649.peg, 575596.3.1992.peg, 575596.3.328.peg, HMPREF0507_RS00815, HMPREF0507_RS00715, WP_005719690.1, HMPREF0507_RS06965, HMPREF0507_RS11220, HMPREF0507_RS10025, HMPREF0507_RS03200, HMPREF0507_RS03195, WP_005720293.1, WP_005720938.1, HMPREF0507_RS05835, WP_005719281.1, HMPREF0507_RS04510, HMPREF0507_RS05620, HMPREF0507_RS07105, tagD, HMPREF0507_RS11605, HMPREF0507_RS01720, E6A57_RS03490, WP_005721719.1, HMPREF0507_RS02745, WP_005721840.1, WP_005720508.1, HMPREF0507_RS08280, HMPREF0507_RS11690, HMPREF0507_RS02905, HMPREF0507_RS10120, WP_005726627.1, WP_005718714.1, HMPREF0507_RS01525, HMPREF0507_RS01785, WP_005718631.1, WP_005722382.1